Phosphatidylcholine Biosynthesis PC(18:1(9Z)/18:0) (SMP0014424, PW015295)

Organism: Homo sapiens
Category: Metabolite Pathway / Metabolic

Description
Phosphatidylcholines (PC) are a class of phospholipids that incorporate a phosphocholine headgroup into a diacylglycerol backbone. They are the most abundant phospholipid in eukaryotic cell membranes and has both structural and signalling roles. In eukaryotes, there exist two phosphatidylcholine biosynthesis pathways: the Kennedy pathway and the methylation pathway. The Kennedy pathway begins with the direct phosphorylation of free choline into phosphocholine followed by conversion into CDP-choline and subsequently phosphatidylcholine. It is the major synthesis route in animals. The methylation pathway involves the 3 successive methylations of phosphatidylethanolamine to form phosphatidylcholine. The first reaction of the Kennedy pathway involves the cytosol-localized enzyme choline/ethanolamine kinase catalyzing the conversion of choline into phosphocholine. Second, choline-phosphate cytidylyltransferase, localized to the endoplasmic reticulum membrane, catalyzes the conversion of phosphocholine to CDP-choline. Last, choline/ethanolaminephosphotransferase catalyzes phosphatidylcholine biosynthesis from CDP-choline. It requires either magnesium or manganese ions as cofactors. A parallel Kennedy pathway forms phosphatidylethanolamine from ethanolamine - the only difference being a different enzyme, ethanolamine-phosphate cytidylyltransferase, catalyzing the second step. Phosphatidylethanolamine is also synthesized from phosphatidylserine in the mitochondrial membrane by phosphatidylserine decarboxylase. Phosphatidylethanolamine funnels into the methylation pathway in which phosphatidylethanolamine N-methyltransferase (PEMT) then catalyzes three sequential N-methylation steps to convert phosphatidylethanolamine to phosphatidylcholine. PEMT uses S-adenosyl-L-methionine as a methyl donor.

Reactions
1. PS(18:1(9Z)/18:0) => PE(18:1(9Z)/18:0) + Carbon dioxide; catalyst: Phosphatidylserine decarboxylase proenzyme (PISD)
2. PE(18:1(9Z)/18:0) + S-Adenosylmethionine => S-Adenosylhomocysteine + PE-NMe(18:1(9Z)/18:0); catalyst: Phosphatidylethanolamine N-methyltransferase (PEMT)
3. PE-NMe(18:1(9Z)/18:0) + S-Adenosylmethionine => S-Adenosylhomocysteine + PE-NMe2(18:1(9Z)/18:0); catalyst: Phosphatidylethanolamine N-methyltransferase (PEMT); EC 2.1.1.71
4. PE-NMe2(18:1(9Z)/18:0) + S-Adenosylmethionine => S-Adenosylhomocysteine + PC(18:1(9Z)/18:0); catalyst: Phosphatidylethanolamine N-methyltransferase (PEMT); EC 2.1.1.71
5. Ethanolamine + Adenosine triphosphate => Adenosine diphosphate + Hydrogen Ion + O-Phosphoethanolamine; catalyst: Choline kinase alpha (CHKA); EC 2.7.1.82
6. Cytidine triphosphate + O-Phosphoethanolamine => CDP-Ethanolamine + Pyrophosphate; catalyst: Ethanolamine-phosphate cytidylyltransferase (PCYT2); EC 2.7.7.14
7. DG(18:1(9Z)/18:0/0:0) + CDP-Ethanolamine => Cytidine monophosphate + PE(18:1(9Z)/18:0); catalyst: Choline/ethanolaminephosphotransferase 1 (CEPT1)
8. Choline + Adenosine triphosphate => Adenosine diphosphate + Phosphorylcholine; catalyst: Choline kinase alpha (CHKA)
9. Cytidine triphosphate + Phosphorylcholine => CDP-Choline + Pyrophosphate; catalyst: Choline-phosphate cytidylyltransferase A (PCYT1A); EC 2.7.7.15
10. DG(18:1(9Z)/18:0/0:0) + CDP-Choline => Cytidine monophosphate + Hydrogen Ion + PC(18:1(9Z)/18:0); catalyst: Choline/ethanolaminephosphotransferase 1 (CEPT1)

Proteins
Phosphatidylethanolamine N-methyltransferase (PEMT, Q9UBM1); Phosphatidylserine decarboxylase proenzyme (PISD, Q9UG56); Ethanolamine-phosphate cytidylyltransferase (PCYT2, Q99447); Choline/ethanolaminephosphotransferase 1 (CEPT1, Q9Y6K0); Choline kinase alpha (CHKA, P35790); Choline-phosphate cytidylyltransferase A (PCYT1A, P49585)

Metabolites
Adenosine diphosphate; Adenosine triphosphate; CDP-Choline; CDP-Ethanolamine; Carbon dioxide; Choline; Cytidine monophosphate; Cytidine triphosphate; DG(18:1(9Z)/18:0/0:0); Ethanolamine; Hydrogen Ion; O-Phosphoethanolamine; PC(18:1(9Z)/18:0); PE(18:1(9Z)/18:0); PE-NMe(18:1(9Z)/18:0); PE-NMe2(18:1(9Z)/18:0); PS(18:1(9Z)/18:0); Phosphorylcholine; Pyrophosphate; S-Adenosylhomocysteine; S-Adenosylmethionine

References
PMID 19915674, PMID 22791820, PMID 10893425, PMID 24387990, PMID 24387991, PMID 7918629, PMID 9083101, PMID 14702039